Published model iRR1083: Riboflavin metabolism
Organism: Salmonella enterica subsp. enterica serovar Typhimurium str. LT2
1 reaction and 1 gene.
The model file names no subsystems; reactions are grouped by the subsystem or pathway that their identifiers have in BiGG, VMH, KEGG or MetaCyc, so a group may be only a fragment of its pathway.

1. GTP cyclohydrolase II
   GTP + 3 H2O → 2 5 Diamino 6 hydroxy 4 5 phosphoribosylamino pyrimidine + Formate + 2 H + Diphosphate  (cytosol)
   Genes: ribA [STM1711]